# Metabolic pathways - Paenibacillus sp. FSL R5-0912 (part 6 of 8)
KEGG pathway paeq01100
Organism: Paenibacillus sp. FSL R5-0912 (Prokaryotes > Bacteria > Bacilli > Paenibacillus)
Projected from a reference pathway through KEGG orthologs, so not all of it need apply to this organism.

[Further reactions]
  (S)-Methylmalonate semialdehyde <=> Propanoyl-CoA. (S)-Methylmalonate semialdehyde + CoA + NAD+ <=> Propanoyl-CoA + CO2 + NADH + H+ (R00935, EC 1.2.1.27). Catalysed by malonate-semialdehyde dehydrogenase (acetylating) / methylmalonate-semialdehyde dehydrogenase: R50912_08290, R50912_32315.
  (S)-Methylmalonate semialdehyde <=> Methylmalonate. (S)-Methylmalonate semialdehyde + NAD+ + H2O <=> Methylmalonate + NADH + H+ (R03869, EC 1.2.1.3). Catalysed by aldehyde dehydrogenase (NAD+): R50912_32580.
  2-Methylpropanoyl-CoA <=> [Dihydrolipoyllysine-residue (2-methylpropanoyl)transferase] S-(2-methylpropanoyl)dihydrolipoyllysine. 2-Methylpropanoyl-CoA + Enzyme N6-(dihydrolipoyl)lysine <=> CoA + [Dihydrolipoyllysine-residue (2-methylpropanoyl)transferase] S-(2-methylpropanoyl)dihydrolipoyllysine (R02662, EC 2.3.1.168). Catalysed by 2-oxoisovalerate dehydrogenase E2 component (dihydrolipoyl transacylase): R50912_22610.
  2-Phenylacetamide <=> Phenylacetic acid. 2-Phenylacetamide + H2O <=> Phenylacetic acid + Ammonia (R02540, EC 3.5.1.4). Catalysed by amidase: R50912_04675, R50912_07185, R50912_07745, R50912_08850, R50912_15535.
  Mandelonitrile <=> Prunasin. Prunasin + H2O <=> Mandelonitrile + D-Glucose (R02558, EC 3.2.1.21). Catalysed by beta-glucosidase: R50912_01145, R50912_08225, R50912_08350, R50912_09175, R50912_24015, R50912_27210, R50912_30010.
  Prunasin <=> Amygdalin. Prunasin + D-Glucose <=> Amygdalin + H2O (R02985, EC 3.2.1.21). Catalysed by beta-glucosidase: R50912_01145, R50912_08225, R50912_08350, R50912_09175, R50912_24015, R50912_27210, R50912_30010.
  Isoquercitrin <=> Rutin. Rutin + H2O <=> Isoquercitrin + beta-L-Rhamnose (R13063, EC 3.2.1.40). Catalysed by alpha-L-rhamnosidase: R50912_23425.
  Quercetin <=> Isoquercitrin. Isoquercitrin + H2O <=> Quercetin + beta-D-Glucose (R13065, EC 3.2.1.21). Catalysed by beta-glucosidase: R50912_01145, R50912_08225, R50912_08350, R50912_09175, R50912_24015, R50912_27210, R50912_30010.
  Itaconate <=> Itaconyl-CoA. ATP + Itaconate + CoA <=> ADP + Orthophosphate + Itaconyl-CoA (R02404, EC 6.2.1.5). Catalysed by succinyl-CoA synthetase alpha subunit: R50912_20075; succinyl-CoA synthetase beta subunit: sucC.
  Glycerone phosphate <=> Methylglyoxal. Glycerone phosphate <=> Methylglyoxal + Orthophosphate (R01016, EC 4.2.3.3). Catalysed by methylglyoxal synthase: R50912_21760.
  2-Deoxy-5-keto-D-gluconic acid 6-phosphate <=> 2-Deoxy-5-keto-D-gluconic acid. 2-Deoxy-5-keto-D-gluconic acid + ATP <=> 2-Deoxy-5-keto-D-gluconic acid 6-phosphate + ADP (R05661, EC 2.7.1.92). Catalysed by 5-dehydro-2-deoxygluconokinase: R50912_08285.
  GTP <=> Guanosine 3'-diphosphate 5'-triphosphate. ATP + GTP <=> AMP + Guanosine 3'-diphosphate 5'-triphosphate (R00429, EC 2.7.6.5). Catalysed by GTP diphosphokinase / guanosine-3',5'-bis(diphosphate) 3'-diphosphatase: R50912_26380; GTP pyrophosphokinase: R50912_02680, R50912_12460, R50912_13885.
  Guanosine 3'-diphosphate 5'-triphosphate <=> Guanosine 3',5'-bis(diphosphate). Guanosine 3'-diphosphate 5'-triphosphate + H2O <=> Guanosine 3',5'-bis(diphosphate) + Orthophosphate (R03409, EC 3.6.1.11, 3.6.1.40). Catalysed by exopolyphosphatase / guanosine-5'-triphosphate,3'-diphosphate pyrophosphatase: R50912_18690.
  Guanosine 3',5'-bis(diphosphate) <=> GDP. Guanosine 3',5'-bis(diphosphate) + H2O <=> GDP + Diphosphate (R00336, EC 3.1.7.2). Catalysed by GTP diphosphokinase / guanosine-3',5'-bis(diphosphate) 3'-diphosphatase: R50912_26380.
  GDP <=> GTP. GTP + Pyruvate <=> GDP + Phosphoenolpyruvate (R00430, EC 2.7.1.40). Catalysed by pyruvate kinase: R50912_01660, R50912_10930.
  Guanine <=> GMP. GMP + Diphosphate <=> Guanine + 5-Phospho-alpha-D-ribose 1-diphosphate (R01229, EC 2.4.2.22, 2.4.2.8). Catalysed by hypoxanthine phosphoribosyltransferase: R50912_00295, R50912_27100; xanthine phosphoribosyltransferase: R50912_02705, R50912_12515, R50912_32840.
  Xanthine <=> Xanthosine 5'-phosphate. Xanthosine 5'-phosphate + Diphosphate <=> Xanthine + 5-Phospho-alpha-D-ribose 1-diphosphate (R02142, EC 2.4.2.22, 2.4.2.8). Catalysed by hypoxanthine phosphoribosyltransferase: R50912_00295, R50912_27100; xanthine phosphoribosyltransferase: R50912_02705, R50912_12515, R50912_32840.
  Xanthosine 5'-phosphate <=> Xanthosine. Xanthosine 5'-phosphate + H2O <=> Xanthosine + Orthophosphate (R02719, EC 3.1.3.5). Catalysed by 2',3'-cyclic-nucleotide 2'-phosphodiesterase / 3'-nucleotidase / 5'-nucleotidase: R50912_09710, R50912_22685.
  Xanthosine <=> Xanthine. Xanthosine + Orthophosphate <=> Xanthine + alpha-D-Ribose 1-phosphate (R02297, EC 2.4.2.1). Catalysed by purine-nucleoside phosphorylase: R50912_22540, R50912_22545; purine/pyrimidine-nucleoside phosphorylase: R50912_06455.
  dGTP <=> dGMP. dGTP + H2O <=> dGMP + Diphosphate (R01855, EC 3.6.1.-). Catalysed by XTP/dITP diphosphohydrolase: R50912_27605.
  dGTP <=> Deoxyguanosine. dGTP + H2O <=> Deoxyguanosine + Triphosphate (R01856, EC 3.1.5.1). Catalysed by dGTPase: R50912_05300.
  Deoxyguanosine <=> dGMP. ATP + Deoxyguanosine <=> ADP + dGMP (R01967, EC 2.7.1.113). Catalysed by deoxyguanosine kinase: R50912_11760.
  Deoxyguanosine <=> dGMP. dGMP + H2O <=> Deoxyguanosine + Orthophosphate (R01968, EC 3.1.3.5, 3.1.3.89). Catalysed by 2',3'-cyclic-nucleotide 2'-phosphodiesterase / 3'-nucleotidase / 5'-nucleotidase: R50912_09710, R50912_22685; 5'-deoxynucleotidase: R50912_11020.
  Deoxyguanosine <=> Guanine. Deoxyguanosine + Orthophosphate <=> Guanine + 2-Deoxy-D-ribose 1-phosphate (R01969, EC 2.4.2.1). Catalysed by purine-nucleoside phosphorylase: R50912_22540, R50912_22545.
  GTP <=> dGTP. GTP + Formate <=> dGTP + CO2 + H2O (R11633, EC 1.1.98.6). Catalysed by ribonucleoside-triphosphate reductase (formate): R50912_02490.
  Tetrahydrofolate <=> 10-Formyltetrahydrofolate. 10-Formyltetrahydrofolate + H2O <=> Formate + Tetrahydrofolate (R00944, EC 3.5.1.10). Catalysed by formyltetrahydrofolate deformylase: R50912_06380.
  Folinic acid <=> 5,10-Methenyltetrahydrofolate. ATP + Folinic acid + H+ <=> ADP + Orthophosphate + 5,10-Methenyltetrahydrofolate (R02301, EC 6.3.3.2). Catalysed by 5-formyltetrahydrofolate cyclo-ligase: R50912_05445.
  Tetrahydrofolate <=> 10-Formyltetrahydrofolate. L-Methionyl-tRNA + 10-Formyltetrahydrofolate <=> Tetrahydrofolate + N-Formylmethionyl-tRNA (R03940, EC 2.1.2.9). Catalysed by methionyl-tRNA formyltransferase: R50912_14880.
  Tetrahydrofolate <=> 5,10-Methenyltetrahydrofolate. 5'-Phosphoribosylglycinamide + 5,10-Methenyltetrahydrofolate + H2O <=> 5'-Phosphoribosyl-N-formylglycinamide + Tetrahydrofolate (R04326, EC 2.1.2.2). Catalysed by phosphoribosylglycinamide formyltransferase 1: R50912_03465.
  L-Methionine <=> Methanethiol. O-Acetyl-L-homoserine + Methanethiol <=> L-Methionine + Acetate (R00651, EC 2.5.1.49). Catalysed by O-acetylhomoserine (thiol)-lyase: R50912_29965.
  Thiosulfate <=> Sulfite. Thiosulfate + Cyanide ion <=> Sulfite + Thiocyanate (R01931, EC 2.8.1.1). Catalysed by thiosulfate/3-mercaptopyruvate sulfurtransferase: R50912_15830.
  Adenylyl sulfate <=> P1,P4-Bis(5'-adenosyl)tetraphosphate. Adenylyl sulfate + ATP <=> Sulfate + P1,P4-Bis(5'-adenosyl)tetraphosphate (R01618, EC 2.7.7.53). Catalysed by ATP adenylyltransferase: R50912_01205.
  Adenosine <=> Adenine. Adenosine + Orthophosphate <=> Adenine + alpha-D-Ribose 1-phosphate (R01561, EC 2.4.2.1). Catalysed by purine-nucleoside phosphorylase: R50912_22540, R50912_22545; purine-nucleoside/S-methyl-5'-thioadenosine phosphorylase / adenosine deaminase: R50912_25390; purine/pyrimidine-nucleoside phosphorylase: R50912_06455.
  AMP <=> Adenine. AMP + Diphosphate <=> Adenine + 5-Phospho-alpha-D-ribose 1-diphosphate (R00190, EC 2.4.2.7). Catalysed by adenine phosphoribosyltransferase: R50912_26390, R50912_27090.
  P1,P4-Bis(5'-adenosyl)tetraphosphate <=> ADP. ADP + ATP <=> Orthophosphate + P1,P4-Bis(5'-adenosyl)tetraphosphate (R00126, EC 2.7.7.53). Catalysed by ATP adenylyltransferase: R50912_01205.
  3',5'-Cyclic AMP <=> AMP. 3',5'-Cyclic AMP + H2O <=> AMP (R00191, EC 3.1.4.53). Catalysed by 3',5'-cyclic-AMP phosphodiesterase: R50912_29200.
  dATP <=> dADP. dATP + Pyruvate <=> dADP + Phosphoenolpyruvate (R01138, EC 2.7.1.40). Catalysed by pyruvate kinase: R50912_01660, R50912_10930.
  dADP <=> dAMP. ATP + dAMP <=> ADP + dADP (R01547, EC 2.7.4.3). Catalysed by adenylate kinase: R50912_30695.
  dAMP <=> Deoxyadenosine. dAMP + H2O <=> Deoxyadenosine + Orthophosphate (R02088, EC 3.1.3.5, 3.1.3.89). Catalysed by 2',3'-cyclic-nucleotide 2'-phosphodiesterase / 3'-nucleotidase / 5'-nucleotidase: R50912_09710, R50912_22685; 5'-deoxynucleotidase: R50912_11020.
  Deoxyadenosine <=> Adenine. Deoxyadenosine + Orthophosphate <=> Adenine + 2-Deoxy-D-ribose 1-phosphate (R02557, EC 2.4.2.1). Catalysed by purine-nucleoside phosphorylase: R50912_22540, R50912_22545.
  dAMP <=> Deoxyadenosine. ATP + Deoxyadenosine <=> ADP + dAMP (R02089, EC 2.7.1.76). Catalysed by deoxyadenosine/deoxycytidine kinase: R50912_11765.
  ATP <=> dATP. ATP + Formate <=> dATP + CO2 + H2O (R11634, EC 1.1.98.6). Catalysed by ribonucleoside-triphosphate reductase (formate): R50912_02490.
  Methanesulfonic acid <=> Sulfite. Methanesulfonic acid + Reduced FMN + Oxygen <=> FMN + Sulfite + H2O + Formaldehyde (R10206, EC 1.14.14.34, 1.14.14.5). Catalysed by FMN reductase: R50912_02480.
  L-Methionine <=> L-Methionine S-oxide. L-Methionine + Thioredoxin disulfide + H2O <=> L-Methionine S-oxide + Thioredoxin (R02025, EC 1.8.4.14). Catalysed by L-methionine (R)-S-oxide reductase: R50912_03050.
  Cob(I)yrinate a,c diamide <=> Adenosyl cobyrinate a,c diamide. Cob(I)yrinate a,c diamide + ATP <=> Adenosyl cobyrinate a,c diamide + Triphosphate (R05220, EC 2.5.1.17). Catalysed by cob(I)alamin adenosyltransferase: R50912_09515.
  1-(5'-Phosphoribosyl)-5-amino-4-imidazolecarboxamide <=> 5-Amino-4-imidazolecarboxyamide. 1-(5'-Phosphoribosyl)-5-amino-4-imidazolecarboxamide + Diphosphate <=> 5-Amino-4-imidazolecarboxyamide + 5-Phospho-alpha-D-ribose 1-diphosphate (R04378, EC 2.4.2.7). Catalysed by adenine phosphoribosyltransferase: R50912_26390, R50912_27090.
  Hypoxanthine <=> Adenine. Adenine + H2O <=> Hypoxanthine + Ammonia (R01244, EC 3.5.4.2). Catalysed by adenine deaminase: R50912_04485, R50912_07250, R50912_29345.
  Hypoxanthine <=> Deoxyinosine. Deoxyinosine + Orthophosphate <=> Hypoxanthine + 2-Deoxy-D-ribose 1-phosphate (R02748, EC 2.4.2.1). Catalysed by purine-nucleoside phosphorylase: R50912_22540, R50912_22545.
  IMP <=> Hypoxanthine. IMP + Diphosphate <=> Hypoxanthine + 5-Phospho-alpha-D-ribose 1-diphosphate (R01132, EC 2.4.2.8). Catalysed by hypoxanthine phosphoribosyltransferase: R50912_00295, R50912_27100.
  Dimethylallyl diphosphate <=> tRNA containing 6-isopentenyladenosine. Dimethylallyl diphosphate + tRNA adenine <=> Diphosphate + tRNA containing 6-isopentenyladenosine (R01122, EC 2.5.1.75). Catalysed by tRNA dimethylallyltransferase: R50912_19095.
  3-Methyl-2-oxobutanoic acid <=> L-Valine. L-Valine + H2O + NAD+ <=> 3-Methyl-2-oxobutanoic acid + Ammonia + NADH + H+ (R01434, EC 1.4.1.9). Catalysed by leucine dehydrogenase: R50912_05000.
  3-Methyl-2-oxobutanoic acid <=> [Dihydrolipoyllysine-residue (2-methylpropanoyl)transferase] S-(2-methylpropanoyl)dihydrolipoyllysine. 3-Methyl-2-oxobutanoic acid + Enzyme N6-(lipoyl)lysine <=> [Dihydrolipoyllysine-residue (2-methylpropanoyl)transferase] S-(2-methylpropanoyl)dihydrolipoyllysine + CO2 (R01701, EC 1.2.4.4). Catalysed by 2-oxoisovalerate dehydrogenase E1 component subunit alpha: R50912_22620; 2-oxoisovalerate dehydrogenase E1 component subunit beta: R50912_22615.
  2-Oxobutanoate <=> Propanoyl-CoA. 2 Oxidized ferredoxin + 2-Oxobutanoate + CoA <=> 2 Reduced ferredoxin + Propanoyl-CoA + CO2 + 2 H+ (R01199, EC 1.2.7.1). Catalysed by pyruvate ferredoxin oxidoreductase alpha subunit: R50912_06570, R50912_19330; pyruvate ferredoxin oxidoreductase gamma subunit: R50912_06565.
  2-Oxobutanoate <=> Propanoyl-CoA. 2-Oxobutanoate + CoA <=> Propanoyl-CoA + Formate (R06987, EC 2.3.1.54). Catalysed by formate C-acetyltransferase: R50912_22985.
  2-Oxobutanoate <=> 2-(alpha-Hydroxypropyl)thiamine diphosphate. 2-Oxobutanoate + Thiamin diphosphate <=> 2-(alpha-Hydroxypropyl)thiamine diphosphate + CO2 (R10996, EC 1.2.4.4). Catalysed by 2-oxoisovalerate dehydrogenase E1 component subunit alpha: R50912_22620; 2-oxoisovalerate dehydrogenase E1 component subunit beta: R50912_22615.
  2-(alpha-Hydroxypropyl)thiamine diphosphate <=> Enzyme N6-(S-propyldihydrolipoyl)lysine. 2-(alpha-Hydroxypropyl)thiamine diphosphate + Enzyme N6-(lipoyl)lysine <=> Enzyme N6-(S-propyldihydrolipoyl)lysine + Thiamin diphosphate (R10997, EC 1.2.4.4). Catalysed by 2-oxoisovalerate dehydrogenase E1 component subunit alpha: R50912_22620; 2-oxoisovalerate dehydrogenase E1 component subunit beta: R50912_22615.
  (S)-3-Methyl-2-oxopentanoic acid <=> L-Isoleucine. L-Isoleucine + NAD+ + H2O <=> (S)-3-Methyl-2-oxopentanoic acid + Ammonia + NADH + H+ (R02196, EC 1.4.1.9). Catalysed by leucine dehydrogenase: R50912_05000.
  (S)-3-Methyl-2-oxopentanoic acid <=> [Dihydrolipoyllysine-residue (2-methylpropanoyl)transferase] S-(2-methylbutanoyl)dihydrolipoyllysine. (S)-3-Methyl-2-oxopentanoic acid + Enzyme N6-(lipoyl)lysine <=> [Dihydrolipoyllysine-residue (2-methylpropanoyl)transferase] S-(2-methylbutanoyl)dihydrolipoyllysine + CO2 (R04225, EC 1.2.4.4). Catalysed by 2-oxoisovalerate dehydrogenase E1 component subunit alpha: R50912_22620; 2-oxoisovalerate dehydrogenase E1 component subunit beta: R50912_22615.
  (S)-2-Methylbutanoyl-CoA <=> [Dihydrolipoyllysine-residue (2-methylpropanoyl)transferase] S-(2-methylbutanoyl)dihydrolipoyllysine. (S)-2-Methylbutanoyl-CoA + Enzyme N6-(dihydrolipoyl)lysine <=> CoA + [Dihydrolipoyllysine-residue (2-methylpropanoyl)transferase] S-(2-methylbutanoyl)dihydrolipoyllysine (R03174, EC 2.3.1.168). Catalysed by 2-oxoisovalerate dehydrogenase E2 component (dihydrolipoyl transacylase): R50912_22610.
  alpha-D-Glucose <=> D-Fructose (R00878, EC 5.3.1.5). Catalysed by xylose isomerase: R50912_29845.
  D-Fructose <=> D-Fructose 6-phosphate. ATP + D-Fructose <=> ADP + D-Fructose 6-phosphate (R00760, EC 2.7.1.4). Catalysed by fructokinase: R50912_09660, R50912_24935.
  D-Fructose 1-phosphate <=> Glycerone phosphate. D-Fructose 1-phosphate <=> Glycerone phosphate + D-Glyceraldehyde (R02568, EC 4.1.2.13). Catalysed by fructose-bisphosphate aldolase, class I: R50912_11385; fructose-bisphosphate aldolase, class II: R50912_00585.
  D-Fructose 1-phosphate <=> D-Fructose 1,6-bisphosphate. ATP + D-Fructose 1-phosphate <=> ADP + D-Fructose 1,6-bisphosphate (R13203, EC 2.7.1.56). Catalysed by 1-phosphofructokinase: R50912_23235.
  D-Fructose <=> D-Fructose 1-phosphate. Protein N(pi)-phospho-L-histidine + D-Fructose <=> Protein histidine + D-Fructose 1-phosphate (R03232, EC 2.7.1.202). Catalysed by fructose PTS system EIIBC or EIIC component: R50912_23230.
  alpha-D-Glucose <=> beta-D-Glucose (R01602, EC 5.1.3.3). Catalysed by aldose 1-epimerase: R50912_15000, R50912_28645.
  beta-D-Glucose <=> beta-D-Glucose 6-phosphate. ATP + beta-D-Glucose <=> ADP + beta-D-Glucose 6-phosphate (R01600, EC 2.7.1.2). Catalysed by glucokinase: R50912_00830, R50912_16180.
  alpha-D-Glucose <=> Dextrin. Dextrin + H2O <=> D-Glucose + Dextrin (R01791, EC 3.2.1.10). Catalysed by oligo-1,6-glucosidase: R50912_10245, R50912_27645.
  alpha-D-Glucose 6-phosphate <=> alpha-D-Glucose. Protein N(pi)-phospho-L-histidine + D-Glucose <=> Protein histidine + alpha-D-Glucose 6-phosphate (R02738, EC 2.7.1.199). Catalysed by sugar PTS system EIIA component: R50912_16125; glucose PTS system EIICBA or EIICB component: R50912_09265, R50912_14635.
  CTP <=> CMP. CTP + H2O <=> CMP + Diphosphate (R00515, EC 3.6.1.-). Catalysed by nucleoside triphosphate pyrophosphatase: R50912_26960.
  CMP <=> Cytidine. CMP + H2O <=> Cytidine + Orthophosphate (R00511, EC 3.1.3.5, 3.1.3.-). Catalysed by 2',3'-cyclic-nucleotide 2'-phosphodiesterase / 3'-nucleotidase / 5'-nucleotidase: R50912_09710, R50912_22685; pyrimidine 5'-nucleotidase: R50912_06795.
  Cytidine <=> Uridine. Cytidine + H2O <=> Uridine + Ammonia (R01878, EC 3.5.4.5). Catalysed by cytidine deaminase: R50912_19370, R50912_25710.
  Cytidine <=> Cytosine. Cytidine + Orthophosphate <=> Cytosine + alpha-D-Ribose 1-phosphate (R02296, EC 2.4.2.2). Catalysed by pyrimidine-nucleoside phosphorylase: deoA; purine/pyrimidine-nucleoside phosphorylase: R50912_06455.
  CMP <=> Cytidine. ATP + Cytidine <=> ADP + CMP (R00513, EC 2.7.1.48). Catalysed by uridine kinase: R50912_01240, R50912_10190.
  CMP <=> Cytidine. UTP + Cytidine <=> UDP + CMP (R00516). Catalysed by uridine kinase: R50912_01240, R50912_10190.
  CMP <=> Cytidine. GTP + Cytidine <=> GDP + CMP (R00517, EC 2.7.1.48). Catalysed by uridine kinase: R50912_01240, R50912_10190.
  CMP <=> Cytidine. dATP + Cytidine <=> dADP + CMP (R01548). Catalysed by uridine kinase: R50912_01240, R50912_10190.
  CMP <=> Cytidine. dGTP + Cytidine <=> dGDP + CMP (R02091). Catalysed by uridine kinase: R50912_01240, R50912_10190.
  CMP <=> Cytidine. dCTP + Cytidine <=> dCDP + CMP (R02371). Catalysed by uridine kinase: R50912_01240, R50912_10190.
  CMP <=> Cytidine. dUTP + Cytidine <=> dUDP + CMP (R02372). Catalysed by uridine kinase: R50912_01240, R50912_10190.
  CDP <=> CMP. ATP + CMP <=> ADP + CDP (R00512, EC 2.7.4.25). Catalysed by CMP/dCMP kinase: R50912_22020.
  dUDP <=> dUMP. ATP + dUMP <=> ADP + dUDP (R02098, EC 2.7.4.9). Catalysed by dTMP kinase: R50912_00090.
  dUMP <=> dCMP. dCMP + H2O <=> dUMP + Ammonia (R01663, EC 3.5.4.12). Catalysed by dCMP deaminase: R50912_26075.
  dUTP <=> UTP. UTP + Formate <=> dUTP + CO2 + H2O (R11635, EC 1.1.98.6). Catalysed by ribonucleoside-triphosphate reductase (formate): R50912_02490.
  CTP <=> dCTP. CTP + Formate <=> dCTP + CO2 + H2O (R11636, EC 1.1.98.6). Catalysed by ribonucleoside-triphosphate reductase (formate): R50912_02490.
  L-Serine <=> Dehydroalanine. L-Serine <=> Dehydroalanine + H2O (R00590, EC 4.3.1.17). Catalysed by L-serine dehydratase: R50912_02370, R50912_02375, R50912_16285.
  L-Serine <=> 5,10-Methylenetetrahydromethanopterin. L-Serine + 5,6,7,8-Tetrahydromethanopterin <=> 5,10-Methylenetetrahydromethanopterin + Glycine + H2O (R09099, EC 2.1.2.1). Catalysed by glycine hydroxymethyltransferase: R50912_31770.
  Chitin <=> N-Acetyl-D-glucosamine. Chitin + H2O <=> N-Acetyl-D-glucosamine + Chitin (R01206, EC 3.2.1.14). Catalysed by chitinase: R50912_27600.
  Chitin <=> Chitobiose. Chitin + H2O <=> Chitobiose + Chitin (R02334, EC 3.2.1.14). Catalysed by chitinase: R50912_27600.
  Chitobiose <=> N-Acetyl-D-glucosamine. Chitobiose + H2O <=> 2 N-Acetyl-D-glucosamine (R00022, EC 3.2.1.52). Catalysed by beta-N-acetylhexosaminidase: R50912_01415; hexosaminidase: R50912_23990.
  Chitobiose <=> N-Acetyl-alpha-D-glucosamine 1-phosphate. Chitobiose + Orthophosphate <=> N-Acetyl-D-glucosamine + N-Acetyl-alpha-D-glucosamine 1-phosphate (R09942, EC 2.4.1.280). Catalysed by N,N'-diacetylchitobiose phosphorylase: R50912_01110.
  Uroporphyrinogen I <=> Coproporphyrinogen I. Uroporphyrinogen I <=> Coproporphyrinogen I + 4 CO2 (R04972, EC 4.1.1.37). Catalysed by uroporphyrinogen decarboxylase: R50912_12225, R50912_28490.
  Heme <=> Heme O. Heme + H2O + trans,trans-Farnesyl diphosphate <=> Heme O + Diphosphate (R07411, EC 2.5.1.141). Catalysed by heme o synthase: R50912_28625.
  Heme O <=> Heme A. Heme O + H2O + 2 Acceptor <=> Heme A + 2 Reduced acceptor (R07412, EC 1.17.99.9). Catalysed by heme a synthase: R50912_28565.
  Hydroxyproline <=> L-1-Pyrroline-3-hydroxy-5-carboxylate. Hydroxyproline + NAD+ <=> L-1-Pyrroline-3-hydroxy-5-carboxylate + NADH + H+ (R03291, EC 1.5.1.2). Catalysed by pyrroline-5-carboxylate reductase: R50912_21655, R50912_28480.
  Hydroxyproline <=> L-1-Pyrroline-3-hydroxy-5-carboxylate. Hydroxyproline + NADP+ <=> L-1-Pyrroline-3-hydroxy-5-carboxylate + NADPH + H+ (R03293, EC 1.5.1.2). Catalysed by pyrroline-5-carboxylate reductase: R50912_21655, R50912_28480.
  alpha-D-Ribose 1-phosphate <=> D-Ribose 5-phosphate (R01057, EC 5.4.2.2, 5.4.2.7). Catalysed by phosphoglucomutase: R50912_31655; phosphopentomutase: R50912_22550.
  UMP <=> UTP. UTP + H2O <=> UMP + Diphosphate (R00662, EC 3.6.1.-). Catalysed by nucleoside triphosphate pyrophosphatase: R50912_26960.
  UMP <=> Uridine. UMP + H2O <=> Uridine + Orthophosphate (R00963, EC 3.1.3.5, 3.1.3.-). Catalysed by 2',3'-cyclic-nucleotide 2'-phosphodiesterase / 3'-nucleotidase / 5'-nucleotidase: R50912_09710, R50912_22685; pyrimidine 5'-nucleotidase: R50912_06795.
  UMP <=> Uracil. UMP + Diphosphate <=> Uracil + 5-Phospho-alpha-D-ribose 1-diphosphate (R00966, EC 2.4.2.9). Catalysed by uracil phosphoribosyltransferase: R50912_31765; pyrimidine operon attenuation protein / uracil phosphoribosyltransferase: R50912_25195.
  UMP <=> Uridine. UTP + Uridine <=> UDP + UMP (R00967). Catalysed by uridine kinase: R50912_01240, R50912_10190.
  UMP <=> Uridine. GTP + Uridine <=> GDP + UMP (R00968, EC 2.7.1.48). Catalysed by uridine kinase: R50912_01240, R50912_10190.
  UMP <=> Uridine. ITP + Uridine <=> IDP + UMP (R00970). Catalysed by uridine kinase: R50912_01240, R50912_10190.
  UMP <=> Uridine. dGTP + Uridine <=> dGDP + UMP (R01880). Catalysed by uridine kinase: R50912_01240, R50912_10190.
  UMP <=> Uridine. dTTP + Uridine <=> dTDP + UMP (R02097). Catalysed by uridine kinase: R50912_01240, R50912_10190.
  UMP <=> Uridine. dCTP + Uridine <=> dCDP + UMP (R02327). Catalysed by uridine kinase: R50912_01240, R50912_10190.
  UMP <=> Uridine. dUTP + Uridine <=> dUDP + UMP (R02332). Catalysed by uridine kinase: R50912_01240, R50912_10190.
  Thiamin diphosphate <=> Thiamin monophosphate. Thiamin diphosphate + H2O <=> Thiamin monophosphate + Orthophosphate (R00615, EC 3.6.1.-). Catalysed by ribosome biogenesis GTPase / thiamine phosphate phosphatase: R50912_14905, R50912_19180.
  Thiamin diphosphate <=> Thiamin triphosphate. Thiamin diphosphate + ADP <=> Thiamin triphosphate + AMP (R11319, EC 2.7.4.3). Catalysed by adenylate kinase: R50912_30695.
  Inositol 1-phosphate <=> myo-Inositol. Inositol 1-phosphate + H2O <=> myo-Inositol + Orthophosphate (R01185, EC 3.1.3.25). Catalysed by myo-inositol-1(or 4)-monophosphatase: R50912_03220, R50912_25205.
  myo-Inositol <=> 2,4,6/3,5-Pentahydroxycyclohexanone. myo-Inositol + NAD+ <=> 2,4,6/3,5-Pentahydroxycyclohexanone + NADH + H+ (R01183, EC 1.1.1.18). Catalysed by myo-inositol 2-dehydrogenase / D-chiro-inositol 1-dehydrogenase: R50912_11340, R50912_32140.
  2,4,6/3,5-Pentahydroxycyclohexanone <=> 3D-3,5/4-Trihydroxycyclohexane-1,2-dione. 2,4,6/3,5-Pentahydroxycyclohexanone <=> 3D-3,5/4-Trihydroxycyclohexane-1,2-dione + H2O (R02782, EC 4.2.1.44). Catalysed by inosose dehydratase: R50912_08300.
  3D-3,5/4-Trihydroxycyclohexane-1,2-dione <=> 5-Deoxy-D-glucuronate. 3D-3,5/4-Trihydroxycyclohexane-1,2-dione + H2O <=> 5-Deoxy-D-glucuronate (R08603, EC 3.7.1.22). Catalysed by 3D-(3,5/4)-trihydroxycyclohexane-1,2-dione acylhydrolase (decyclizing): R50912_08295.
  5-Deoxy-D-glucuronate <=> 2-Deoxy-5-keto-D-gluconic acid (R08503, EC 5.3.1.30). Catalysed by 5-deoxy-glucuronate isomerase: R50912_08275.
  Links Menaquinol and Menaquinone. 2 Menaquinol + Oxygen + n H+ <=> 2 Menaquinone + 2 H2O + n H+ (R09492, EC 7.1.1.5). Catalysed by cytochrome aa3-600 menaquinol oxidase subunit II: R50912_04905; cytochrome aa3-600 menaquinol oxidase subunit I: R50912_04900; cytochrome aa3-600 menaquinol oxidase subunit III: R50912_04895; cytochrome aa3-600 menaquinol oxidase subunit IV: R50912_04890.
  Menaquinone <=> Menaquinol. Menaquinone + H+ + NADH <=> Menaquinol + NAD+ (R02964, EC 1.6.5.2). Catalysed by NAD(P)H dehydrogenase (quinone): R50912_33065; NAD(P)H dehydrogenase (quinone): R50912_03125, R50912_16470, R50912_33055.
  2-Polyprenyl-6-methoxy-1,4-benzoquinone <=> 2-Polyprenyl-3-methyl-6-methoxy-1,4-benzoquinone. 2-Polyprenyl-6-methoxy-1,4-benzoquinone + S-Adenosyl-L-methionine <=> 2-Polyprenyl-3-methyl-6-methoxy-1,4-benzoquinone + S-Adenosyl-L-homocysteine (R08774). Catalysed by demethylmenaquinone methyltransferase / 2-methoxy-6-polyprenyl-1,4-benzoquinol methylase: R50912_21940.
  Links Ubiquinol and Ubiquinone. 2 Ubiquinol + Oxygen + 4 H+ <=> 2 Ubiquinone + 2 H2O + 4 H+ (R11325, EC 7.1.1.7). Catalysed by cytochrome bd ubiquinol oxidase subunit I: R50912_33945; cytochrome bd ubiquinol oxidase subunit II: R50912_33940.
  meso-2,6-Diaminoheptanedioate <=> UDP-N-acetylmuramoyl-L-alanyl-gamma-D-glutamyl-meso-2,6-diaminopimelate. ATP + UDP-N-acetylmuramoyl-L-alanyl-D-glutamate + meso-2,6-Diaminoheptanedioate <=> ADP + Orthophosphate + UDP-N-acetylmuramoyl-L-alanyl-gamma-D-glutamyl-meso-2,6-diaminopimelate (R02788, EC 6.3.2.13). Catalysed by UDP-N-acetylmuramoyl-L-alanyl-D-glutamate--2,6-diaminopimelate ligase: R50912_25465.
  UDP-N-acetylmuramoyl-L-alanyl-gamma-D-glutamyl-meso-2,6-diaminopimelate <=> UDP-N-acetylmuramoyl-L-alanyl-D-glutamyl-6-carboxy-L-lysyl-D-alanyl-D-alanine. ATP + UDP-N-acetylmuramoyl-L-alanyl-gamma-D-glutamyl-meso-2,6-diaminopimelate + D-Alanyl-D-alanine <=> ADP + Orthophosphate + UDP-N-acetylmuramoyl-L-alanyl-D-glutamyl-6-carboxy-L-lysyl-D-alanyl-D-alanine (R04617, EC 6.3.2.10). Catalysed by UDP-N-acetylmuramoyl-tripeptide--D-alanyl-D-alanine ligase: R50912_25460.
  UDP-N-acetylmuramoyl-L-alanyl-D-glutamyl-6-carboxy-L-lysyl-D-alanyl-D-alanine <=> Undecaprenyl-diphospho-N-acetylmuramoyl-L-alanyl-D-glutamyl-meso-2,6-diaminopimeloyl-D-alanyl-D-alanine. UDP-N-acetylmuramoyl-L-alanyl-D-glutamyl-6-carboxy-L-lysyl-D-alanyl-D-alanine + di-trans,poly-cis-Undecaprenyl phosphate <=> UMP + Undecaprenyl-diphospho-N-acetylmuramoyl-L-alanyl-D-glutamyl-meso-2,6-diaminopimeloyl-D-alanyl-D-alanine (R05630, EC 2.7.8.13). Catalysed by phospho-N-acetylmuramoyl-pentapeptide-transferase: R50912_25455.
  Undecaprenyl-diphospho-N-acetylmuramoyl-L-alanyl-D-glutamyl-meso-2,6-diaminopimeloyl-D-alanyl-D-alanine <=> Undecaprenyl-diphospho-N-acetylmuramoyl-(N-acetylglucosamine)-L-alanyl-D-glutamyl-meso-2,6-diaminopimeloyl-D-alanyl-D-alanine. Undecaprenyl-diphospho-N-acetylmuramoyl-L-alanyl-D-glutamyl-meso-2,6-diaminopimeloyl-D-alanyl-D-alanine + UDP-N-acetyl-alpha-D-glucosamine <=> Undecaprenyl-diphospho-N-acetylmuramoyl-(N-acetylglucosamine)-L-alanyl-D-glutamyl-meso-2,6-diaminopimeloyl-D-alanyl-D-alanine + UDP (R05032, EC 2.4.1.227). Catalysed by UDP-N-acetylglucosamine--N-acetylmuramyl-(pentapeptide) pyrophosphoryl-undecaprenol N-acetylglucosamine transferase: R50912_25440.
  Sucrose <=> D-Glucose + D-Fructose. Sucrose + H2O <=> D-Fructose + D-Glucose (R00801, EC 3.2.1.10, 3.2.1.20, 3.2.1.26). Catalysed by oligo-1,6-glucosidase: R50912_10245, R50912_27645; alpha-glucosidase: R50912_02660; beta-fructofuranosidase: R50912_26265.
  alpha,alpha'-Trehalose 6-phosphate <=> D-Glucose. H2O + alpha,alpha'-Trehalose 6-phosphate <=> D-Glucose + D-Glucose 6-phosphate (R00837, EC 3.2.1.93). Catalysed by trehalose-6-phosphate hydrolase: R50912_24095.
  Cellobiose <=> D-Glucose. Cellobiose + H2O <=> 2 D-Glucose (R00306, EC 3.2.1.21). Catalysed by beta-glucosidase: R50912_01145, R50912_08225, R50912_08350, R50912_09175, R50912_24015, R50912_27210, R50912_30010.
  Cellobiose <=> D-Glucose 1-phosphate. Cellobiose + Orthophosphate <=> D-Glucose 1-phosphate + D-Glucose (R00952, EC 2.4.1.20). Catalysed by cellobiose phosphorylase: R50912_09800, R50912_14310, R50912_26130, R50912_29885.
  Cellulose <=> Cellodextrin. Cellulose + H2O <=> Cellulose + Cellodextrin (R11307, EC 3.2.1.4). Catalysed by endoglucanase: R50912_03665, R50912_13105, R50912_13895, R50912_17525, R50912_23455, R50912_24910, R50912_26310.
  Cellodextrin <=> Cellobiose. Cellodextrin + (n-2) H2O <=> (n-2) D-Glucose + Cellobiose (R02887, EC 3.2.1.21). Catalysed by beta-glucosidase: R50912_01145, R50912_08225, R50912_08350, R50912_09175, R50912_24015, R50912_27210, R50912_30010.
